# Sulfur cycle - Methanomethylophilus alvi
KEGG pathway max01320
Organism: Methanomethylophilus alvi (Prokaryotes > Archaea > Thermoplasmatota > Methanomethylophilus)
The steps and any description are KEGG's general ones. This genome's genes are matched to them by orthology.
Class: Pathway map

Reactions:
  3'-Phosphoadenylyl sulfate => Sulfite. Thioredoxin + 3'-Phosphoadenylyl sulfate <=> Thioredoxin disulfide + Sulfite + Adenosine 3',5'-bisphosphate (R02021, EC 1.8.4.8). Catalysed by phosphoadenosine phosphosulfate reductase: MMALV_06890, MMALV_10340, MMALV_13750.
  Hydrogen sulfide => L-Cysteine. O-Acetyl-L-serine + Hydrogen sulfide <=> L-Cysteine + Acetate (R00897, EC 2.5.1.47). Catalysed by cysteine synthase: MMALV_06500, MMALV_09490.

Other genes on the map:
  MMALV_10110: Ferredoxin--sulfite reductase [K00392; EC 1.8.7.1]

Modules complete in this genome:
  Cysteine biosynthesis, serine => cysteine (M00021)
